Path2Models BMID000000142572: Glutathione metabolism
Organism: Streptococcus agalactiae SA20-06
4 reactions and 3 genes.
The model assigns no subsystems; reactions are grouped by the KEGG pathway of their KEGG reaction, so a group may be only a fragment of its pathway. Arrows are two-way because the pipeline did not curate directions.

- H2O + R-S-Cysteinylglycine <=> S-alkyl-L-cysteine + glycine in the intracellular. R04951 (EC 3.4.11.1, 3.4.11.2, 3.4.11.23, 3.4.13.-), encoded by SaSA20_0831.
- H2O + L-cysteinylglycine <=> glycine + L-cysteine zwitterion in the intracellular. L-cysteinylglycine dipeptidase (EC 3.4.11.1, 3.4.11.2, 3.4.11.23, 3.4.13.-, 3.4.13.18, 3.4.13.3), encoded by SaSA20_0831.
- H(+) + L-gamma-glutamyl-L-cysteinate(1-) + ADP + phosphate <=> ATP + L-cysteine zwitterion + L-glutamate in the intracellular. L-glutamate:L-cysteine gamma-ligase (ADP-forming) (EC 6.3.2.2), encoded by SaSA20_1529.
- H(+) + glutathione disulfide(2-) + NADPH <=> NADP(+) + 2 glutathione in the intracellular. glutathione:NADP+ oxidoreductase (EC 1.6.4.2, 1.8.1.7), encoded by SaSA20_1115.

Genes: SaSA20_0831, SaSA20_1529, SaSA20_1115